Fructose and mannose metabolism in Staphylococcus aureus 3957
Subsystem of AGORA2 Staphylococcus aureus 3957, a genome-scale metabolic model of Staphylococcus aureus 3957, version 2.01. It holds 6 reactions and 6 genes.

- D-Fructose 1-phosphate ⇌ Dihydroxyacetone phosphate + D-Glyceraldehyde in the cytosol. D-Fructose 1-Phosphate D-Glyceraldehyde-3-Phosphate-Lyase (EC 4.1.2.13), encoded by G348_RS0101960.
- ATP + D-Mannose → ADP + proton + D-Mannose 6-phosphate in the cytosol. Hexokinase (D-Mannose:ATP) (EC 2.7.1.1, 2.7.1.7), no gene assigned.
- D-Mannose 6-phosphate ⇌ D-Fructose 6-phosphate in the cytosol. Mannose-6-Phosphate Isomerase (EC 5.3.1.8), encoded by G348_RS0105600 or G348_RS0102065.
- D-Mannitol 1-phosphate + Nicotinamide adenine dinucleotide ⇌ D-Fructose 6-phosphate + proton + Nicotinamide adenine dinucleotide - reduced in the cytosol. mannitol-1-phosphate 5-dehydrogenase (EC 1.1.1.17), encoded by G348_RS0102125.
- D-Mannose 1-phosphate ⇌ D-Mannose 6-phosphate in the cytosol. Phosphomannomutase (EC 5.4.2.8), encoded by G348_RS0100320.
- ATP + D-Fructose → ADP + D-Fructose 6-phosphate + proton in the cytosol. Hexokinase (D-Fructose:ATP) (EC 2.7.1.1, 2.7.1.4), encoded by G348_RS0114135.

Genes: G348_RS0101960, G348_RS0114135, G348_RS0102125, G348_RS0105600, G348_RS0102065, G348_RS0100320